Organism: Homo sapiens
Category: Metabolic

Reactions and transport:
1. NADH + Dihydroxyacetone phosphate + Hydrogen Ion => NAD + Glycerol 3-phosphate; enzyme: Glycerol-3-phosphate dehydrogenase [NAD(+)], cytoplasmic (GPD1)
2. Eicosanoyl-CoA + Glycerol 3-phosphate => Coenzyme A + LPA(20:0/0:0); enzyme: Glycerol-3-phosphate acyltransferase 1, mitochondrial (GPAM)
3. LPA(20:0/0:0) + Gondoyl-CoA => Coenzyme A + PA(20:0/20:1(11Z)); enzyme: 1-acyl-sn-glycerol-3-phosphate acyltransferase alpha (AGPAT1)
4. PA(20:0/20:1(11Z)) + Water => DG(20:0/20:1(11Z)/0:0) + Phosphate; enzyme: Phosphatidate phosphatase LPIN1 (LPIN1)
5. DG(20:0/20:1(11Z)/0:0) + Eicosapentaenoyl-CoA => Coenzyme A + TG(20:0/20:1(11Z)/20:5(5Z,8Z,11Z,14Z,17Z)); enzyme: Diacylglycerol O-acyltransferase 1 (DGAT1)

Linked pathways:
Glycolysis via Dihydroxyacetone phosphate

Proteins:
Glycerol-3-phosphate acyltransferase 1, mitochondrial (GPAM, Q9HCL2); Glycerol-3-phosphate dehydrogenase [NAD(+)], cytoplasmic (GPD1, P21695); 1-acyl-sn-glycerol-3-phosphate acyltransferase alpha (AGPAT1, Q99943); Diacylglycerol O-acyltransferase 1 (DGAT1, O75907); Phosphatidate phosphatase LPIN1 (LPIN1, Q14693)

Metabolites:
Coenzyme A; DG(20:0/20:1(11Z)/0:0); Dihydroxyacetone phosphate; Eicosanoyl-CoA; Eicosapentaenoyl-CoA; Glycerol 3-phosphate; Gondoyl-CoA; Hydrogen Ion; LPA(20:0/0:0); NAD; NADH; PA(20:0/20:1(11Z)); Phosphate; TG(20:0/20:1(11Z)/20:5(5Z,8Z,11Z,14Z,17Z)); Water

Summary:
A triglyceride (TG, triacylglycerol, TAG, or triacylglyceride) is an ester derived from glycerol and three fatty acids. Triglycerides are the main constituents of body fat in humans and other animals, as well as vegetable fat. They are also present in the blood to enable the bidirectional transference of adipose fat and blood glucose from the liver, and are a major component of human skin oils. (Wikipedia) De novo biosynthesis of triglycerides is also known as the phosphatidic acid pathway, and it is mainly associated with the liver and adipose tissue. All membrane-localized enzymes are coloured dark green in the image. First, dihydroxyacetone phosphate (or glycerone phosphate) from glycolysis is used by the cytosolic enzyme glycerol-3-phosphate dehydrogenase [NAD(+)] to synthesize sn-glycerol 3-phosphate. Second, the mitochondrial outer membrane enzyme glycerol-3-phosphate acyltransferase esterifies an acyl-group to the sn-1 position of sn-glycerol 3-phosphate to form 1-acyl-sn-glycerol 3-phosphate (lysophosphatidic acid or LPA). The next three steps are localized to the endoplasmic reticulum membrane. The enzyme 1-acyl-sn-glycerol-3-phosphate acyltransferase converts LPA into phosphatidic acid (1,2-diacyl-sn-glycerol 3-phosphate) by esterifying an acyl-group to the sn-2 position of the glycerol backbone. Next, magnesium-dependent phosphatidate phosphatase catalyzes the conversion of phosphatidic acid into diacylglycerol. Last, the enzyme diacylglycerol O-acyltransferase synthesizes triacylglycerol from diacylglycerol and a fatty acyl-CoA.

References:
PMID 18238778, PMID 21873652, PMID 16214399, PMID 8944226, PMID 24549054, PMID 7772607, PMID 14702039, PMID 17974005

Pathway: De Novo Triacylglycerol Biosynthesis TG(20:0/20:1(11Z)/20:5(5Z,8Z,11Z,14Z,17Z)) (SMP0019131, PW020006)